119 (SBRG/bigg_models): Histidine Metabolism
Organism: an organism or community that the file does not name
10 reactions and 9 genes.

1. Phosphoribosylpyrophosphate synthetase (PRPPS), EC 2.7.6.1
   ATP + alpha-D-Ribose 5-phosphate <-> H+ + AMP + 5-Phospho-alpha-D-ribose 1-diphosphate  (cytosol)
   Genes: BWG_1032

2. ATP phosphoribosyltransferase (ATPPRT), EC 2.4.2.17
   ATP + 5-Phospho-alpha-D-ribose 1-diphosphate -> 1-(5-Phosphoribosyl)-ATP + Diphosphate  (cytosol)
   Genes: BWG_1810

3. Phosphoribosyl-ATP pyrophosphatase (PRATPP), EC 3.6.1.31
   H2O + 1-(5-Phosphoribosyl)-ATP -> Diphosphate + 1-(5-Phosphoribosyl)-AMP + H+  (cytosol)
   Genes: BWG_1817

4. Phosphoribosyl-AMP cyclohydrolase (PRAMPC), EC 3.5.4.19
   1-(5-Phosphoribosyl)-AMP + H2O -> 1-(5-Phosphoribosyl)-5-[(5-phosphoribosylamino)methylideneamino]imidazole-4-carboxamide  (cytosol)
   Genes: BWG_1817

5. 1-(5-phosphoribosyl)-5-[(5-phosphoribosylamino)methylideneamino)imidazole-4-carboxamide isomerase (PRMICI), EC 5.3.1.16
   1-(5-Phosphoribosyl)-5-[(5-phosphoribosylamino)methylideneamino]imidazole-4-carboxamide <-> 5-[(5-phospho-1-deoxyribulos-1-ylamino)methylideneamino]-1-(5-phosphoribosyl)imidazole-4-carboxamide  (cytosol)
   Genes: BWG_1815

6. Imidazole-glycerol-3-phosphate synthase (IG3PS), EC 2.4.2.-, 4.1.3.-, 4.3.2.
   5-[(5-phospho-1-deoxyribulos-1-ylamino)methylideneamino]-1-(5-phosphoribosyl)imidazole-4-carboxamide + L-Glutamine -> D-erythro-1-(Imidazol-4-yl)glycerol 3-phosphate + H+ + L-Glutamate + 5-Amino-1-(5-Phospho-D-ribosyl)imidazole-4-carboxamide  (cytosol)
   Genes: BWG_1814 and BWG_1816

7. Imidazoleglycerol-phosphate dehydratase (IGPDH), EC 4.2.1.19
   D-erythro-1-(Imidazol-4-yl)glycerol 3-phosphate -> H2O + 3-(Imidazol-4-yl)-2-oxopropyl phosphate  (cytosol)
   Genes: BWG_1813

8. Histidinol-phosphate transaminase (HSTPT), EC 2.6.1.9
   L-Glutamate + 3-(Imidazol-4-yl)-2-oxopropyl phosphate -> 2-Oxoglutarate + L-Histidinol phosphate  (cytosol)
   Genes: BWG_1812

9. Histidinol-phosphatase (HISTP), EC 3.1.3.15
   H2O + L-Histidinol phosphate -> Phosphate + L-Histidinol  (cytosol)
   Genes: BWG_1813

10. Histidinol dehydrogenase (HISTD), EC 1.1.1.23
   2 NAD+ + H2O + L-Histidinol -> L-Histidine + 3 H+ + 2 NADH  (cytosol)
   Genes: BWG_1811

Genes: BWG_1810, BWG_1811, BWG_1813, BWG_1812, BWG_1814, BWG_1816, BWG_1817, BWG_1815, BWG_1032